output (mishakula-group/BioEMMA_article): acrylate degradation II
Organism: an organism or community that the file does not name
5 reactions and 6 genes.

1. Propanoate:CoA ligase (AMP-forming) (rxn00674_c0), EC 6.2.1.17
   ATP + CoA + Propionate → PPi + H+ + AMP + Propionyl-CoA  (cytosol)
   Genes: BJKHBEAE_01755 or BJKHBEAE_03349

2. ATP:propanoate adenylyltransferase (rxn00986_c0), EC 6.2.1.17
   ATP + Propionate → PPi + Propionyladenylate  (cytosol)
   Genes: BJKHBEAE_01755 or BJKHBEAE_03349

3. Propionyladenylate:CoA propionyltransferase (rxn00675_c0), EC 6.2.1.17
   CoA + Propionyladenylate → H+ + AMP + Propionyl-CoA  (cytosol)
   Genes: BJKHBEAE_01755 or BJKHBEAE_03349

4. 3-Hydroxypropionyl-CoA hydro-lyase (rxn02181_c0), EC 4.2.1.17
   3-Hydroxypropanoyl-CoA ⇌ H2O + Acrylyl-CoA  (cytosol)
   Genes: BJKHBEAE_00963 or BJKHBEAE_03119 or BJKHBEAE_04009

5. propanoyl-CoA:NADP+ 2-oxidoreductase (rxn00668_c0), EC 1.3.1.84
   NADPH + Acrylyl-CoA → NADP + Propionyl-CoA  (cytosol)
   Genes: BJKHBEAE_03458